Biosynthesis of amino acids - Natronosalvus halobius
KEGG pathway halv01230
Organism: Natronosalvus halobius (Prokaryotes > Archaea > Methanobacteriota > Natronosalvus)
Derived from the reference map by orthology, which does not show that the pathway is active here.
Class: Pathway map

Valine/isoleucine biosynthesis, pyruvate => valine / 2-oxobutanoate => isoleucine (module M00019, complete in this genome)
1) Pyruvate => (S)-2-Acetolactate. (S)-2-Acetolactate + CO2 <=> 2 Pyruvate (R00226, EC 2.2.1.6). Catalysed by acetolactate synthase I/II/III large subunit: ilvB (NGM15_00065), NGM15_03150, NGM15_15930; acetolactate synthase I/III small subunit: ilvN (NGM15_00070).
2) (S)-2-Acetolactate <=> 3-Hydroxy-3-methyl-2-oxobutanoic acid (R05071, EC 1.1.1.86). Catalysed by ketol-acid reductoisomerase: ilvC (NGM15_00075).
3) 3-Hydroxy-3-methyl-2-oxobutanoic acid => (R)-2,3-Dihydroxy-3-methylbutanoate. (R)-2,3-Dihydroxy-3-methylbutanoate + NADP+ <=> 3-Hydroxy-3-methyl-2-oxobutanoic acid + NADPH + H+ (R04440, EC 1.1.1.86). Catalysed by ketol-acid reductoisomerase: ilvC.
Alternative to steps 2-3: (S)-2-Acetolactate => (R)-2,3-Dihydroxy-3-methylbutanoate. (R)-2,3-Dihydroxy-3-methylbutanoate + NADP+ <=> (S)-2-Acetolactate + NADPH + H+ (R04439, EC 1.1.1.86). Catalysed by ketol-acid reductoisomerase: ilvC.
4) (R)-2,3-Dihydroxy-3-methylbutanoate => 3-Methyl-2-oxobutanoic acid. (R)-2,3-Dihydroxy-3-methylbutanoate <=> 3-Methyl-2-oxobutanoic acid + H2O (R04441, EC 4.2.1.9). Catalysed by dihydroxy-acid dehydratase: ilvD (NGM15_01560).
5) 3-Methyl-2-oxobutanoic acid <=> L-Valine. L-Valine + 2-Oxoglutarate <=> 3-Methyl-2-oxobutanoic acid + L-Glutamate (R01214, EC 2.6.1.42). Catalysed by branched-chain amino acid aminotransferase: NGM15_01765, NGM15_06805.
6) New starting compound: 2-Oxobutanoate => (S)-2-Aceto-2-hydroxybutanoate. Pyruvate + 2-Oxobutanoate <=> (S)-2-Aceto-2-hydroxybutanoate + CO2 (R08648, EC 2.2.1.6). Catalysed by acetolactate synthase I/II/III large subunit: ilvB, NGM15_03150, NGM15_15930; acetolactate synthase I/III small subunit: ilvN.
7) (S)-2-Aceto-2-hydroxybutanoate <=> (R)-3-Hydroxy-3-methyl-2-oxopentanoate (R05069, EC 1.1.1.86). Catalysed by ketol-acid reductoisomerase: ilvC.
8) (R)-3-Hydroxy-3-methyl-2-oxopentanoate => (R)-2,3-Dihydroxy-3-methylpentanoate. (R)-2,3-Dihydroxy-3-methylpentanoate + NADP+ <=> (R)-3-Hydroxy-3-methyl-2-oxopentanoate + NADPH + H+ (R05068, EC 1.1.1.86). Catalysed by ketol-acid reductoisomerase: ilvC.
9) (R)-2,3-Dihydroxy-3-methylpentanoate => (S)-3-Methyl-2-oxopentanoic acid. (R)-2,3-Dihydroxy-3-methylpentanoate <=> (S)-3-Methyl-2-oxopentanoic acid + H2O (R05070, EC 4.2.1.9). Catalysed by dihydroxy-acid dehydratase: ilvD.
10) (S)-3-Methyl-2-oxopentanoic acid <=> L-Isoleucine. L-Isoleucine + 2-Oxoglutarate <=> (S)-3-Methyl-2-oxopentanoic acid + L-Glutamate (R02199, EC 2.6.1.42). Catalysed by branched-chain amino acid aminotransferase: NGM15_01765, NGM15_06805.

Glycolysis, core module involving three-carbon compounds (module M00002, complete in this genome)
1) Glycerone phosphate <=> D-Glyceraldehyde 3-phosphate. D-Glyceraldehyde 3-phosphate <=> Glycerone phosphate (R01015, EC 5.3.1.1). Catalysed by triosephosphate isomerase (TIM): tpiA (NGM15_05605).
2) D-Glyceraldehyde 3-phosphate <=> 3-Phospho-D-glyceroyl phosphate. D-Glyceraldehyde 3-phosphate + Orthophosphate + NAD+ <=> 3-Phospho-D-glyceroyl phosphate + NADH + H+ (R01061, EC 1.2.1.12, 1.2.1.59). Catalysed by glyceraldehyde 3-phosphate dehydrogenase (phosphorylating): gap (NGM15_14680); glyceraldehyde-3-phosphate dehydrogenase (NAD(P)+) (phosphorylating): NGM15_14675. Alternatively: D-Glyceraldehyde 3-phosphate + Orthophosphate + NADP+ <=> 3-Phospho-D-glyceroyl phosphate + NADPH + H+ (R01063, EC 1.2.1.59). Catalysed by glyceraldehyde-3-phosphate dehydrogenase (NAD(P)+) (phosphorylating): NGM15_14675.
3) 3-Phospho-D-glyceroyl phosphate <=> 3-Phospho-D-glycerate. ATP + 3-Phospho-D-glycerate <=> ADP + 3-Phospho-D-glyceroyl phosphate (R01512, EC 2.7.2.3). Catalysed by phosphoglycerate kinase: NGM15_14685.
4) 3-Phospho-D-glycerate <=> 2-Phospho-D-glycerate. 2-Phospho-D-glycerate <=> 3-Phospho-D-glycerate (R01518, EC 5.4.2.11, 5.4.2.12). Catalysed by 2,3-bisphosphoglycerate-dependent phosphoglycerate mutase: NGM15_10690; 2,3-bisphosphoglycerate-independent phosphoglycerate mutase: gpmI (NGM15_12225).
5) 2-Phospho-D-glycerate <=> Phosphoenolpyruvate. 2-Phospho-D-glycerate <=> Phosphoenolpyruvate + H2O (R00658, EC 4.2.1.11). Catalysed by enolase 1/2/3: eno (NGM15_00620).
6) Phosphoenolpyruvate => Pyruvate. ATP + Pyruvate <=> ADP + Phosphoenolpyruvate (R00200, EC 2.7.1.40). Catalysed by pyruvate kinase: pyk (NGM15_08675).

Tryptophan biosynthesis, chorismate => tryptophan (module M00023, complete in this genome)
1) Chorismate => Anthranilate. Chorismate + Ammonia <=> Anthranilate + Pyruvate + H2O (R00985, EC 4.1.3.27). Catalysed by anthranilate synthase component I: trpE (NGM15_04085), pabB (NGM15_06815); anthranilate synthase component II: NGM15_04090, NGM15_06810. Alternatively: Chorismate + L-Glutamine <=> Anthranilate + Pyruvate + L-Glutamate (R00986, EC 4.1.3.27). Catalysed by anthranilate synthase component I: trpE, pabB; anthranilate synthase component II: NGM15_04090, NGM15_06810.
2) Anthranilate => N-(5-Phospho-D-ribosyl)anthranilate. N-(5-Phospho-D-ribosyl)anthranilate + Diphosphate <=> Anthranilate + 5-Phospho-alpha-D-ribose 1-diphosphate (R01073, EC 2.4.2.18). Catalysed by anthranilate phosphoribosyltransferase: trpD (NGM15_04075), NGM15_09135.
3) N-(5-Phospho-D-ribosyl)anthranilate <=> 1-(2-Carboxyphenylamino)-1-deoxy-D-ribulose 5-phosphate (R03509, EC 5.3.1.24). Catalysed by phosphoribosylanthranilate isomerase: NGM15_04080.
4) 1-(2-Carboxyphenylamino)-1-deoxy-D-ribulose 5-phosphate => Indoleglycerol phosphate. 1-(2-Carboxyphenylamino)-1-deoxy-D-ribulose 5-phosphate <=> Indoleglycerol phosphate + CO2 + H2O (R03508, EC 4.1.1.48). Catalysed by indole-3-glycerol phosphate synthase: NGM15_09300.
5) Indoleglycerol phosphate => L-Tryptophan. L-Serine + Indoleglycerol phosphate <=> L-Tryptophan + D-Glyceraldehyde 3-phosphate + H2O (R02722, EC 4.2.1.20). Catalysed by tryptophan synthase alpha chain: trpA (NGM15_09290); tryptophan synthase beta chain: trpB (NGM15_09295), trpB (NGM15_17200).

Threonine biosynthesis, aspartate => homoserine => threonine (module M00018, complete in this genome)
1) L-Aspartate => 4-Phospho-L-aspartate. ATP + L-Aspartate <=> ADP + 4-Phospho-L-aspartate (R00480, EC 2.7.2.4). Catalysed by aspartate kinase: NGM15_10700.
2) 4-Phospho-L-aspartate => L-Aspartate 4-semialdehyde. L-Aspartate 4-semialdehyde + Orthophosphate + NADP+ <=> 4-Phospho-L-aspartate + NADPH + H+ (R02291, EC 1.2.1.11). Catalysed by aspartate-semialdehyde dehydrogenase: asd (NGM15_04945).
3) L-Aspartate 4-semialdehyde => L-Homoserine. L-Homoserine + NAD+ <=> L-Aspartate 4-semialdehyde + NADH + H+ (R01773, EC 1.1.1.3). Catalysed by homoserine dehydrogenase: NGM15_01480. Alternatively: L-Homoserine + NADP+ <=> L-Aspartate 4-semialdehyde + NADPH + H+ (R01775, EC 1.1.1.3). Catalysed by homoserine dehydrogenase: NGM15_01480.
4) L-Homoserine => O-Phospho-L-homoserine. ATP + L-Homoserine <=> ADP + O-Phospho-L-homoserine (R01771, EC 2.7.1.39). Catalysed by homoserine kinase: NGM15_11255.
5) O-Phospho-L-homoserine => L-Threonine. O-Phospho-L-homoserine + H2O <=> L-Threonine + Orthophosphate (R01466, EC 4.2.3.1). Catalysed by threonine synthase: NGM15_09155, thrC (NGM15_11405), NGM15_11775, thrC (NGM15_16050).

Ornithine biosynthesis, mediated by LysW, glutamate => ornithine (module M00763, complete in this genome)
1) L-Glutamate => LysW-L-glutamate. L-Glutamate + alpha-Aminoadipate carrier protein LysW + ATP <=> LysW-L-glutamate + ADP + Orthophosphate (R10929, EC 6.3.2.60). Catalysed by glutamate---[amino group carrier protein] ligase: lysX (NGM15_14810).
2) LysW-L-glutamate => LysW-L-glutamyl 5-phosphate. LysW-L-glutamate + ATP <=> LysW-L-glutamyl 5-phosphate + ADP (R10930, EC 2.7.2.19). Catalysed by [amino group carrier protein]-L-2-aminoadipate/L-glutamate 6-kinase: NGM15_14820.
3) LysW-L-glutamyl 5-phosphate => LysW-L-glutamate 5-semialdehyde. LysW-L-glutamyl 5-phosphate + NADPH + H+ <=> LysW-L-glutamate 5-semialdehyde + NADP+ + Orthophosphate (R10931, EC 1.2.1.106). Catalysed by [amino group carrier protein]-6-phospho-L-2-aminoadipate/5-phospho-L-glutamate reductase: argC (NGM15_14815).
4) LysW-L-glutamate 5-semialdehyde => LysW-L-ornithine. LysW-L-glutamate 5-semialdehyde + L-Glutamate <=> LysW-L-ornithine + 2-Oxoglutarate (R10932, EC 2.6.1.-). Catalysed by [amino-group carrier protein]-gamma-(L-lysyl/L-ornithyl)-L-glutamate aminotransferase: NGM15_14825.
5) LysW-L-ornithine => L-Ornithine. LysW-L-ornithine + H2O <=> L-Ornithine + alpha-Aminoadipate carrier protein LysW (R10933, EC 3.5.1.132). Catalysed by [amino group carrier protein]-lysine/ornithine hydrolase: NGM15_14830.

Isoleucine biosynthesis, pyruvate => 2-oxobutanoate (module M00535, complete in this genome)
1) Pyruvate => (R)-2-Methylmalate. Acetyl-CoA + Pyruvate + H2O <=> (R)-2-Methylmalate + CoA (R07399, EC 2.3.3.21). Catalysed by (R)-citramalate synthase: NGM15_04405.
2) (R)-2-Methylmalate => 2-Methylmaleate. (R)-2-Methylmalate <=> 2-Methylmaleate + H2O (R03896, EC 4.2.1.35). Catalysed by 3-isopropylmalate/(R)-2-methylmalate dehydratase large subunit: leuC (NGM15_00085); 3-isopropylmalate/(R)-2-methylmalate dehydratase small subunit: leuD (NGM15_00090).
3) 2-Methylmaleate => D-erythro-3-Methylmalate. 2-Methylmaleate + H2O <=> D-erythro-3-Methylmalate (R03898, EC 4.2.1.35). Catalysed by 3-isopropylmalate/(R)-2-methylmalate dehydratase large subunit: leuC; 3-isopropylmalate/(R)-2-methylmalate dehydratase small subunit: leuD.
4) D-erythro-3-Methylmalate => 2-Oxobutanoate. 2-Oxobutanoate + CO2 + NADH + H+ <=> D-erythro-3-Methylmalate + NAD+ (R00994, EC 1.1.1.85). Catalysed by 3-isopropylmalate dehydrogenase: NGM15_00120.

Citrate cycle, first carbon oxidation, oxaloacetate => 2-oxoglutarate (module M00010, complete in this genome)
1) Oxaloacetate + Acetyl-CoA => Citrate. Citrate + CoA <=> Acetyl-CoA + H2O + Oxaloacetate (R00351, EC 2.3.3.1). Catalysed by citrate synthase: NGM15_10065.
2) Citrate => Isocitrate. Citrate <=> cis-Aconitate + H2O (R01325, EC 4.2.1.3). Catalysed by aconitate hydratase: acnA (NGM15_05355), NGM15_12370. Then: Isocitrate <=> cis-Aconitate + H2O (R01900, EC 4.2.1.3). Catalysed by aconitate hydratase: acnA, NGM15_12370. Alternatively: Citrate <=> Isocitrate (R01324, EC 4.2.1.3). Catalysed by aconitate hydratase: acnA, NGM15_12370.
3) Isocitrate => 2-Oxoglutarate. Isocitrate + NADP+ <=> Oxalosuccinate + NADPH + H+ (R01899, EC 1.1.1.42). Catalysed by isocitrate dehydrogenase: icd (NGM15_13890). Then: Oxalosuccinate <=> 2-Oxoglutarate + CO2 (R00268, EC 1.1.1.42). Catalysed by isocitrate dehydrogenase: icd. Alternatively: Isocitrate + NADP+ <=> 2-Oxoglutarate + CO2 + NADPH + H+ (R00267, EC 1.1.1.42). Catalysed by isocitrate dehydrogenase: icd.

Arginine biosynthesis, ornithine => arginine (module M00844, complete in this genome)
1) Carbamoyl phosphate + L-Ornithine => L-Citrulline. Carbamoyl phosphate + L-Ornithine <=> Orthophosphate + L-Citrulline (R01398, EC 2.1.3.3). Catalysed by ornithine carbamoyltransferase: argF (NGM15_14835).
2) L-Citrulline + L-Aspartate => N-(L-Arginino)succinate. ATP + L-Citrulline + L-Aspartate <=> AMP + Diphosphate + N-(L-Arginino)succinate (R01954, EC 6.3.4.5). Catalysed by argininosuccinate synthase: NGM15_14795.
3) N-(L-Arginino)succinate => L-Arginine + Fumarate. N-(L-Arginino)succinate <=> Fumarate + L-Arginine (R01086, EC 4.3.2.1). Catalysed by argininosuccinate lyase: argH (NGM15_14800).

Lysine biosynthesis, succinyl-DAP pathway, aspartate => lysine (module M00016, partly present)
1) L-Aspartate => 4-Phospho-L-aspartate. Reaction R00480 (NGM15_10700), as in step 1 of module M00018.
2) 4-Phospho-L-aspartate => L-Aspartate 4-semialdehyde. Reaction R02291 (asd), as in step 2 of module M00018.
3) L-Aspartate 4-semialdehyde => (2S,4S)-4-Hydroxy-2,3,4,5-tetrahydrodipicolinate. L-Aspartate 4-semialdehyde + Pyruvate <=> (2S,4S)-4-Hydroxy-2,3,4,5-tetrahydrodipicolinate + H2O (R10147, EC 4.3.3.7). Catalysed by 4-hydroxy-tetrahydrodipicolinate synthase: NGM15_03620, dapA (NGM15_14895), NGM15_16740.
4) (2S,4S)-4-Hydroxy-2,3,4,5-tetrahydrodipicolinate => 2,3,4,5-Tetrahydrodipicolinate. 2,3,4,5-Tetrahydrodipicolinate + NAD+ + H2O <=> (2S,4S)-4-Hydroxy-2,3,4,5-tetrahydrodipicolinate + NADH + H+ (R04198, EC 1.17.1.8). Catalysed by 4-hydroxy-tetrahydrodipicolinate reductase: dapB (NGM15_14890). Alternatively: 2,3,4,5-Tetrahydrodipicolinate + NADP+ + H2O <=> (2S,4S)-4-Hydroxy-2,3,4,5-tetrahydrodipicolinate + NADPH + H+ (R04199, EC 1.17.1.8). Catalysed by 4-hydroxy-tetrahydrodipicolinate reductase: dapB.
5) 2,3,4,5-Tetrahydrodipicolinate => N-Succinyl-2-L-amino-6-oxoheptanedioate. Succinyl-CoA + 2,3,4,5-Tetrahydrodipicolinate + H2O <=> CoA + N-Succinyl-2-L-amino-6-oxoheptanedioate (R04365, EC 2.3.1.117). Catalysed by 2,3,4,5-tetrahydropyridine-2,6-dicarboxylate N-succinyltransferase: NGM15_14885.
6) N-Succinyl-2-L-amino-6-oxoheptanedioate => N-Succinyl-LL-2,6-diaminoheptanedioate. Reaction R04475. No gene is listed for this step.
7) N-Succinyl-LL-2,6-diaminoheptanedioate => LL-2,6-Diaminoheptanedioate. N-Succinyl-LL-2,6-diaminoheptanedioate + H2O <=> Succinate + LL-2,6-Diaminoheptanedioate (R02734, EC 3.5.1.18). Catalysed by succinyl-diaminopimelate desuccinylase: NGM15_00380, NGM15_14870.
8) LL-2,6-Diaminoheptanedioate <=> meso-2,6-Diaminoheptanedioate (R02735, EC 5.1.1.7). Catalysed by diaminopimelate epimerase: dapF (NGM15_14875).
9) meso-2,6-Diaminoheptanedioate => L-Lysine. meso-2,6-Diaminoheptanedioate <=> L-Lysine + CO2 (R00451, EC 4.1.1.20). Catalysed by diaminopimelate decarboxylase: lysA (NGM15_14880).

Histidine biosynthesis, PRPP => histidine (module M00026, partly present)
1) 5-Phospho-alpha-D-ribose 1-diphosphate => 1-(5-Phospho-D-ribosyl)-ATP. 1-(5-Phospho-D-ribosyl)-ATP + Diphosphate <=> ATP + 5-Phospho-alpha-D-ribose 1-diphosphate (R01071, EC 2.4.2.17). Catalysed by ATP phosphoribosyltransferase: hisG (NGM15_14470).
2) 1-(5-Phospho-D-ribosyl)-ATP => Phosphoribosyl-AMP. 1-(5-Phospho-D-ribosyl)-ATP + H2O <=> Phosphoribosyl-AMP + Diphosphate (R04035, EC 3.6.1.31). Catalysed by phosphoribosyl-ATP pyrophosphohydrolase: hisE (NGM15_10685).
3) Phosphoribosyl-AMP => 5-(5-Phospho-D-ribosylaminoformimino)-1-(5-phosphoribosyl)-imidazole-4-carboxamide. Phosphoribosyl-AMP + H2O <=> 5-(5-Phospho-D-ribosylaminoformimino)-1-(5-phosphoribosyl)-imidazole-4-carboxamide (R04037, EC 3.5.4.19). Catalysed by phosphoribosyl-AMP cyclohydrolase: hisI (NGM15_10175).
4) 5-(5-Phospho-D-ribosylaminoformimino)-1-(5-phosphoribosyl)-imidazole-4-carboxamide <=> N-(5'-Phospho-D-1'-ribulosylformimino)-5-amino-1-(5''-phospho-D-ribosyl)-4-imidazolecarboxamide (R04640, EC 5.3.1.16). Catalysed by phosphoribosylformimino-5-aminoimidazole carboxamide ribotide isomerase: hisA (NGM15_10975).
5) N-(5'-Phospho-D-1'-ribulosylformimino)-5-amino-1-(5''-phospho-D-ribosyl)-4-imidazolecarboxamide => D-erythro-1-(Imidazol-4-yl)glycerol 3-phosphate. N-(5'-Phospho-D-1'-ribulosylformimino)-5-amino-1-(5''-phospho-D-ribosyl)-4-imidazolecarboxamide + L-Glutamine <=> D-erythro-1-(Imidazol-4-yl)glycerol 3-phosphate + 1-(5'-Phosphoribosyl)-5-amino-4-imidazolecarboxamide + L-Glutamate (R04558, EC 4.3.2.10). Catalysed by imidazole glycerol-phosphate synthase subunit HisF: hisF (NGM15_06180); imidazole glycerol-phosphate synthase subunit HisH: hisH (NGM15_09065).
6) D-erythro-1-(Imidazol-4-yl)glycerol 3-phosphate => 3-(Imidazol-4-yl)-2-oxopropyl phosphate. D-erythro-1-(Imidazol-4-yl)glycerol 3-phosphate <=> 3-(Imidazol-4-yl)-2-oxopropyl phosphate + H2O (R03457, EC 4.2.1.19). Catalysed by imidazoleglycerol-phosphate dehydratase: hisB (NGM15_10985).
7) 3-(Imidazol-4-yl)-2-oxopropyl phosphate => L-Histidinol phosphate. L-Histidinol phosphate + 2-Oxoglutarate <=> 3-(Imidazol-4-yl)-2-oxopropyl phosphate + L-Glutamate (R03243, EC 2.6.1.9). Catalysed by histidinol-phosphate aminotransferase: hisC (NGM15_05565).
8) L-Histidinol phosphate => L-Histidinol. Reaction R03013. No gene is listed for this step.
9) L-Histidinol => L-Histidinal. L-Histidinol + NAD+ <=> L-Histidinal + NADH + H+ (R03012, EC 1.1.1.23). Catalysed by histidinol dehydrogenase: hisD (NGM15_05805).
10) L-Histidinal => L-Histidine. L-Histidinal + H2O + NAD+ <=> L-Histidine + NADH + H+ (R01163, EC 1.1.1.23). Catalysed by histidinol dehydrogenase: hisD.

Methionine biosynthesis, aspartate => homoserine => methionine (module M00017, partly present)
1) L-Aspartate => 4-Phospho-L-aspartate. Reaction R00480 (NGM15_10700), as in step 1 of module M00018.
2) 4-Phospho-L-aspartate => L-Aspartate 4-semialdehyde. Reaction R02291 (asd), as in step 2 of module M00018.
3) L-Aspartate 4-semialdehyde => L-Homoserine. Reaction R01773 (NGM15_01480), as in step 3 of module M00018. Alternatively: Reaction R01775 (NGM15_01480), as in step 3 of module M00018.
4) L-Homoserine => O-Succinyl-L-homoserine. Succinyl-CoA + L-Homoserine <=> CoA + O-Succinyl-L-homoserine (R01777, EC 2.3.1.46). Catalysed by homoserine O-acetyltransferase/O-succinyltransferase: metX (NGM15_11980).
5) O-Succinyl-L-homoserine => L-Cystathionine. Reaction R03260. No gene is listed for this step.
6) From the product of step 3: L-Homoserine => O-Phospho-L-homoserine. Reaction R01771 (NGM15_11255), as in step 4 of module M00018.
7) O-Phospho-L-homoserine => L-Cystathionine. Reaction R13363. No gene is listed for this step.
8) L-Cystathionine => L-Homocysteine. Reaction R01286. No gene is listed for this step.
9) L-Homocysteine => L-Methionine. 5-Methyltetrahydropteroyltri-L-glutamate + L-Homocysteine <=> Tetrahydropteroyltri-L-glutamate + L-Methionine (R04405, EC 2.1.1.14). Catalysed by 5-methyltetrahydropteroyltriglutamate--homocysteine methyltransferase: NGM15_00715, NGM15_02690, NGM15_04935, NGM15_04940.

Shikimate pathway, phosphoenolpyruvate + erythrose-4P => chorismate (module M00022, partly present)
1) Phosphoenolpyruvate + D-Erythrose 4-phosphate => 2-Dehydro-3-deoxy-D-arabino-heptonate 7-phosphate. Reaction R01826. No gene is listed for this step.
2) 2-Dehydro-3-deoxy-D-arabino-heptonate 7-phosphate => 3-Dehydroquinate. Reaction R03083. No gene is listed for this step.
3) 3-Dehydroquinate => 3-Dehydroshikimate. 3-Dehydroquinate <=> 3-Dehydroshikimate + H2O (R03084, EC 4.2.1.10). Catalysed by 3-dehydroquinate dehydratase I: NGM15_08635.
4) 3-Dehydroshikimate => Shikimate. Shikimate + NADP+ <=> 3-Dehydroshikimate + NADPH + H+ (R02413, EC 1.1.1.25). Catalysed by shikimate dehydrogenase: NGM15_06825.
5) Shikimate => Shikimate 3-phosphate. ATP + Shikimate <=> ADP + Shikimate 3-phosphate (R02412, EC 2.7.1.71). Catalysed by shikimate kinase: NGM15_04430.
6) Shikimate 3-phosphate => 5-O-(1-Carboxyvinyl)-3-phosphoshikimate. Phosphoenolpyruvate + Shikimate 3-phosphate <=> Orthophosphate + 5-O-(1-Carboxyvinyl)-3-phosphoshikimate (R03460, EC 2.5.1.19). Catalysed by 3-phosphoshikimate 1-carboxyvinyltransferase: aroA (NGM15_09305).
7) 5-O-(1-Carboxyvinyl)-3-phosphoshikimate => Chorismate. 5-O-(1-Carboxyvinyl)-3-phosphoshikimate <=> Chorismate + Orthophosphate (R01714, EC 4.2.3.5). Catalysed by chorismate synthase: aroC (NGM15_09505).

Lysine biosynthesis, mediated by LysW, 2-aminoadipate => lysine (module M00031, partly present)
1) L-2-Aminoadipate => LysW-gamma-L-alpha-aminoadipate. Reaction R09775. No gene is listed for this step.
2) LysW-gamma-L-alpha-aminoadipate => LysW-gamma-L-alpha-aminoadipyl 6-phosphate. LysW-gamma-L-alpha-aminoadipate + ATP <=> LysW-gamma-L-alpha-aminoadipyl 6-phosphate + ADP (R09776, EC 2.7.2.17). Catalysed by [amino group carrier protein]-L-2-aminoadipate/L-glutamate 6-kinase: NGM15_14820.
3) LysW-gamma-L-alpha-aminoadipyl 6-phosphate => LysW-gamma-L-alpha-aminoadipate 6-semialdehyde. LysW-gamma-L-alpha-aminoadipyl 6-phosphate + NADPH + H+ <=> LysW-gamma-L-alpha-aminoadipate 6-semialdehyde + NADP+ + Orthophosphate (R09777, EC 1.2.1.103). Catalysed by [amino group carrier protein]-6-phospho-L-2-aminoadipate/5-phospho-L-glutamate reductase: argC.
4) LysW-gamma-L-alpha-aminoadipate 6-semialdehyde => LysW-gamma-L-lysine. LysW-gamma-L-alpha-aminoadipate 6-semialdehyde + L-Glutamate <=> LysW-gamma-L-lysine + 2-Oxoglutarate (R09778, EC 2.6.1.118). Catalysed by [amino-group carrier protein]-gamma-(L-lysyl/L-ornithyl)-L-glutamate aminotransferase: NGM15_14825.
5) LysW-gamma-L-lysine => L-Lysine. LysW-gamma-L-lysine + H2O <=> L-Lysine + alpha-Aminoadipate carrier protein LysW (R09779, EC 3.5.1.130). Catalysed by [amino group carrier protein]-lysine/ornithine hydrolase: NGM15_14830.

Phenylalanine biosynthesis, chorismate => phenylpyruvate => phenylalanine (module M00024, partly present)
1) Chorismate <=> Prephenate (R01715, EC 5.4.99.5). Catalysed by chorismate mutase: NGM15_04435.
2) Prephenate => Phenylpyruvate. Prephenate <=> Phenylpyruvate + H2O + CO2 (R01373, EC 4.2.1.51). Catalysed by prephenate dehydratase: pheA (NGM15_12645).
3) Phenylpyruvate => L-Phenylalanine. L-Phenylalanine + 2-Oxoglutarate <=> Phenylpyruvate + L-Glutamate (R00694, EC 2.6.1.1, 2.6.1.9). Catalysed by aspartate aminotransferase: NGM15_02980, NGM15_07910, NGM15_08810; histidinol-phosphate aminotransferase: hisC.

Tyrosine biosynthesis, chorismate => HPP => tyrosine (module M00025, partly present)
1) Chorismate => Prephenate. Reaction R01715 (NGM15_04435), as in step 1 of module M00024.
2) Prephenate => 3-(4-Hydroxyphenyl)pyruvate. Prephenate + NAD+ <=> 3-(4-Hydroxyphenyl)pyruvate + CO2 + NADH + H+ (R01728, EC 1.3.1.12). Catalysed by prephenate dehydrogenase: NGM15_08170.
3) 3-(4-Hydroxyphenyl)pyruvate => L-Tyrosine. L-Tyrosine + 2-Oxoglutarate <=> 3-(4-Hydroxyphenyl)pyruvate + L-Glutamate (R00734, EC 2.6.1.1, 2.6.1.9). Catalysed by aspartate aminotransferase: NGM15_02980, NGM15_07910, NGM15_08810; histidinol-phosphate aminotransferase: hisC.

Serine biosynthesis, glycerate-3P => serine (module M00020, partly present)
1) 3-Phospho-D-glycerate <=> 3-Phosphonooxypyruvate. 3-Phospho-D-glycerate + NAD+ <=> 3-Phosphonooxypyruvate + NADH + H+ (R01513, EC 1.1.1.95). Catalysed by D-3-phosphoglycerate dehydrogenase / 2-oxoglutarate reductase: serA (NGM15_13570).
2) 3-Phosphonooxypyruvate <=> O-Phospho-L-serine. Reaction R04173. No gene is listed for this step.
3) O-Phospho-L-serine => L-Serine. O-Phospho-L-serine + H2O <=> L-Serine + Orthophosphate (R00582, EC 3.1.3.3). Catalysed by phosphoserine phosphatase: serB (NGM15_11965).

Further reactions
N-Acetyl-L-citrulline => L-Citrulline. N-Acetyl-L-citrulline + H2O <=> Acetate + L-Citrulline (R09107, EC 3.5.1.16). Catalysed by acetylornithine deacetylase: NGM15_12565, NGM15_13485.
L-Threonine => 2-Oxobutanoate. L-Threonine <=> 2-Oxobutanoate + Ammonia (R00996, EC 4.3.1.19). Catalysed by threonine dehydratase: ilvA (NGM15_12615), ilvA (NGM15_13075), ilvA (NGM15_14525).
L-Methionine => S-Adenosyl-L-methionine. Orthophosphate + Diphosphate + S-Adenosyl-L-methionine <=> ATP + L-Methionine + H2O (R00177, EC 2.5.1.6). Catalysed by S-adenosylmethionine synthetase: NGM15_03005.
L-Cystathionine => L-Cysteine. L-Cystathionine + H2O <=> L-Cysteine + Ammonia + 2-Oxobutanoate (R01001, EC 4.4.1.1). Catalysed by cystathionine gamma-lyase: NGM15_04900, NGM15_06050.
N-Acetylornithine => L-Ornithine. N-Acetylornithine + H2O <=> Acetate + L-Ornithine (R00669, EC 3.5.1.16). Catalysed by acetylornithine deacetylase: NGM15_12565, NGM15_13485.
L-Arginine => L-Ornithine + Urea. L-Arginine + H2O <=> L-Ornithine + Urea (R00551, EC 3.5.3.1). Catalysed by arginase: rocF (NGM15_16530).
D-Ribulose 5-phosphate <=> D-Ribose 5-phosphate. D-Ribose 5-phosphate <=> D-Ribulose 5-phosphate (R01056, EC 5.3.1.6). Catalysed by ribose 5-phosphate isomerase A: rpiA (NGM15_12685).
D-Fructose 1,6-bisphosphate <=> D-Glyceraldehyde 3-phosphate. D-Fructose 1,6-bisphosphate <=> Glycerone phosphate + D-Glyceraldehyde 3-phosphate (R01068, EC 4.1.2.13). Catalysed by fructose-bisphosphate aldolase, class I: NGM15_09720; fructose-bisphosphate aldolase / 2-amino-3,7-dideoxy-D-threo-hept-6-ulosonate synthase: NGM15_09285.
L-Arogenate => L-Phenylalanine. L-Arogenate <=> L-Phenylalanine + H2O + CO2 (R00691, EC 4.2.1.51). Catalysed by prephenate dehydratase: pheA.
O-Acetyl-L-serine + Hydrogen sulfide => L-Cysteine. O-Acetyl-L-serine + Hydrogen sulfide <=> L-Cysteine + Acetate (R00897, EC 2.5.1.47). Catalysed by cysteine synthase: NGM15_05370, NGM15_07180.
D-Ribose 5-phosphate => 5-Phospho-alpha-D-ribose 1-diphosphate. ATP + D-Ribose 5-phosphate <=> AMP + 5-Phospho-alpha-D-ribose 1-diphosphate (R01049, EC 2.7.6.1). Catalysed by ribose-phosphate pyrophosphokinase: NGM15_13600.
L-Aspartate 4-semialdehyde => L-2,4-Diaminobutanoate. L-Glutamate + L-Aspartate 4-semialdehyde <=> 2-Oxoglutarate + L-2,4-Diaminobutanoate (R06977, EC 2.6.1.76). Catalysed by diaminobutyrate-2-oxoglutarate transaminase: NGM15_13045.
3-Methyl-2-oxobutanoic acid => alpha-Isopropylmalate. alpha-Isopropylmalate + CoA <=> Acetyl-CoA + 3-Methyl-2-oxobutanoic acid + H2O (R01213, EC 2.3.3.13). Catalysed by 2-isopropylmalate synthase: NGM15_00055.
alpha-Isopropylmalate => (2R,3S)-3-Isopropylmalate. (2R,3S)-3-Isopropylmalate <=> alpha-Isopropylmalate (R10170, EC 4.2.1.33). Catalysed by 3-isopropylmalate/(R)-2-methylmalate dehydratase large subunit: leuC; 3-isopropylmalate/(R)-2-methylmalate dehydratase small subunit: leuD.
(2R,3S)-3-Isopropylmalate => 4-Methyl-2-oxopentanoate. (2R,3S)-3-Isopropylmalate + NAD+ <=> 4-Methyl-2-oxopentanoate + CO2 + NADH + H+ (R10052, EC 1.1.1.85). Catalysed by 3-isopropylmalate dehydrogenase: NGM15_00120.
L-Aspartate <=> Oxaloacetate. L-Aspartate + 2-Oxoglutarate <=> Oxaloacetate + L-Glutamate (R00355, EC 2.6.1.1). Catalysed by aspartate aminotransferase: NGM15_02980, NGM15_07910, NGM15_08810.
L-Aspartate => L-Asparagine. ATP + L-Aspartate + L-Glutamine + H2O <=> AMP + Diphosphate + L-Asparagine + L-Glutamate (R00578, EC 6.3.5.4). Catalysed by asparagine synthase (glutamine-hydrolysing): NGM15_06075, NGM15_10955, asnB (NGM15_11680).
L-Glutamate => L-Glutamine. ATP + L-Glutamate + Ammonia <=> ADP + Orthophosphate + L-Glutamine (R00253, EC 6.3.1.2). Catalysed by glutamine synthetase: glnA (NGM15_14015).
L-Threonine <=> Glycine. L-Threonine <=> Glycine + Acetaldehyde (R00751, EC 4.1.2.48). Catalysed by threonine aldolase: ltaE (NGM15_11935).
Glycine <=> L-Serine. 5,10-Methylenetetrahydrofolate + Glycine + H2O <=> Tetrahydrofolate + L-Serine (R00945, EC 2.1.2.1). Catalysed by glycine hydroxymethyltransferase: NGM15_04755.
L-Serine => Pyruvate. L-Serine <=> Pyruvate + Ammonia (R00220, EC 4.3.1.19). Catalysed by threonine dehydratase: ilvA.
O-Phospho-L-serine => L-Cysteine. O-Phospho-L-serine + Hydrogen sulfide <=> L-Cysteine + Orthophosphate (R07274, EC 2.5.1.47). Catalysed by cysteine synthase: NGM15_05370, NGM15_07180.
L-Histidinol => L-Histidine. L-Histidinol + 2 NAD+ + H2O <=> L-Histidine + 2 NADH + 2 H+ (R01158, EC 1.1.1.23). Catalysed by histidinol dehydrogenase: hisD.
L-Leucine <=> 4-Methyl-2-oxopentanoate. L-Leucine + 2-Oxoglutarate <=> 4-Methyl-2-oxopentanoate + L-Glutamate (R01090, EC 2.6.1.42). Catalysed by branched-chain amino acid aminotransferase: NGM15_01765, NGM15_06805.

Modules complete in this genome
Valine/isoleucine biosynthesis, pyruvate => valine / 2-oxobutanoate => isoleucine (M00019)
Tryptophan biosynthesis, chorismate => tryptophan (M00023)
Citrate cycle, first carbon oxidation, oxaloacetate => 2-oxoglutarate (M00010)
Glycolysis, core module involving three-carbon compounds (M00002)
PRPP biosynthesis, ribose-5P => PRPP (M00005)
Threonine biosynthesis, aspartate => homoserine => threonine (M00018)
Ornithine biosynthesis, mediated by LysW, glutamate => ornithine (M00763)
Isoleucine biosynthesis, pyruvate => 2-oxobutanoate (M00535)
Isoleucine biosynthesis, threonine => 2-oxobutanoate => isoleucine (M00570)
Leucine biosynthesis, 2-oxoisovalerate => 2-oxoisocaproate (M00432)
Arginine biosynthesis, ornithine => arginine (M00844)
